model_updatedBiggDatabase (BioSystemsUM/bit-analysis): Reactions with no subsystem (part 1 of 8)
Organism: an organism or community that the file does not name
1121 reactions and 343 genes.

- ipdp h Isopentenyl diphosphate + dmpp h Dimethylallyl diphosphate => grdp h Geranyl diphosphate + ppi h Diphosphate in the chloroplast. dmpp h+ipdp h→grdp h+ppi h, encoded by WP_011098141.
- ipdp h Isopentenyl diphosphate + grdp h Geranyl diphosphate => ppi h Diphosphate + frdp h Farnesyl diphosphate in the chloroplast. grdp h+ipdp h→frdp h+ppi h, encoded by WP_011098141.
- ipdp h Isopentenyl diphosphate + frdp h Farnesyl diphosphate => ggdp h Geranylgeranyl diphosphate C20H33O7P2 + ppi h Diphosphate in the chloroplast. frdp h+ipdp h→ggdp h+ppi h, encoded by WP_011098141.
- 7 ipdp h Isopentenyl diphosphate + grdp h Geranyl diphosphate => npdp h All-trans-Nonaprenyl diphosphate + 7 ppi h Diphosphate in the chloroplast. grdp h+7.0ipdp h→7.0ppi h+npdp h, encoded by WP_004083792.
- h2o c H2O H2O + anhgm3p c N-Acetyl-D-glucosamine(anhydrous)N-Acetylmuramyl-tripeptide => anhm3p c 1,6-anhydrous-N-Acetylmuramyl-tripeptide + acgam c N-Acetyl-D-glucosamine in the cytosol. anhgm3p c+h2o c→acgam c+anhm3p c, encoded by WP_004091030.
- 12dgr160 c 1,2-Diacyl-sn-glycerol (dihexadecanoyl, n-C16:0) + atp c ATP C10H12N5O13P3 => adp c ADP C10H12N5O10P2 + h c H+ + pa160 c 1,2-dihexadecanoyl-sn-glycerol 3-phosphate in the cytosol. 12dgr160 c+atp c→adp c+h c+pa160 c (EC 2.7.1.107), encoded by WP_004091057.
- h c H+ + nadh c Nicotinamide adenine dinucleotide - reduced + 46dh25dohxn c 4S 4 6 Dihydroxy 2 5 dioxohexanoate C6H7O6 => 2ddglcn c 2-Dehydro-3-deoxy-D-gluconate + nad c Nicotinamide adenine dinucleotide in the cytosol. h c+nadh c+46dh25dohxn c→2ddglcn c+nad c, encoded by WP_011098042 or WP_012382419 or WP_004083473 or WP_004089628 or WP_004089106 or WP_004085289.
- btal c Butanal C4H8O + nad c Nicotinamide adenine dinucleotide + h2o c H2O H2O => 2 h c H+ + nadh c Nicotinamide adenine dinucleotide - reduced + but c Butyrate (n-C4:0) in the cytosol. btal c+h2o c+nad c→but c+2.0h c+nadh c, no gene assigned.
- h c H+ + nadph c Nicotinamide adenine dinucleotide phosphate - reduced + gthox c Oxidized glutathione => nadp c Nicotinamide adenine dinucleotide phosphate + 2 gthrd c Reduced glutathione in the cytosol. gthox c+h c+nadph c→2.0gthrd c+nadp c (EC 1.8.1.7), encoded by WP_004087874.
- 2 gthrd c Reduced glutathione + scys L c S-Sulfo-L-cysteine => h c H+ + gthox c Oxidized glutathione + cys L c L-Cysteine + so3 c Sulfite in the cytosol. 2.0gthrd c+scys L c→cys L c+gthox c+h c+so3 c, no gene assigned.
- sufse c SufSE sulfur acceptor complex + cys L c L-Cysteine => ala L c L-Alanine + sufsesh c SufSE with bound sulfur in the cytosol. cys L c+sufse c→ala L c+sufsesh c, no gene assigned.
- pimACP c Pimeloyl-[acyl-carrier protein] + ala L c L-Alanine => 8aonn c 8-Amino-7-oxononanoate + co2 c CO2 CO2 + ACP c Acyl carrier protein in the cytosol. ala L c+pimACP c→8aonn c+ACP c+co2 c (EC 2.3.1.47), encoded by WP_004090644.
- 8aonn c 8-Amino-7-oxononanoate + amet c S-Adenosyl-L-methionine <=> dann c 7,8-Diaminononanoate + amob c S-Adenosyl-4-methylthio-2-oxobutanoate in the cytosol. 8aonn c+amet c⇌amob c+dann c (EC 2.6.1.62), encoded by WP_004089531 or WP_004089174 or WP_012382421.
- dann c 7,8-Diaminononanoate + co2 c CO2 CO2 + atp c ATP C10H12N5O13P3 => pi c Phosphate + adp c ADP C10H12N5O10P2 + 3 h c H+ + dtbt c Dethiobiotin in the cytosol. atp c+co2 c+dann c→adp c+dtbt c+3.0h c+pi c (EC 6.3.3.3), encoded by WP_004088506.
- 2fe2s c [2Fe-2S] iron-sulfur cluster + dtbt c Dethiobiotin + amet c S-Adenosyl-L-methionine => h c H+ + btn c Biotin + met L c L-Methionine + 2fe1s c [2Fe-1S] desulfurated iron-sulfur cluster + dad 5 c 5'-Deoxyadenosine in the cytosol. 2fe2s c+amet c+dtbt c→2fe1s c+btn c+dad 5 c+h c+met L c, encoded by WP_004087148.
- 2fe1s c [2Fe-1S] desulfurated iron-sulfur cluster + sufsesh c SufSE with bound sulfur + atp c ATP C10H12N5O13P3 + h2o c H2O H2O + sufbcd c SufBCD scaffold complex => pi c Phosphate + adp c ADP C10H12N5O10P2 + 5 h c H+ + sufse c SufSE sulfur acceptor complex + sufbcd 2fe2s c SufBCD with bound [2Fe-2S] cluster in the cytosol. 2fe1s c+atp c+h2o c+sufbcd c+sufsesh c→adp c+5.0h c+pi c+sufbcd 2fe2s c+sufse c, no gene assigned.
- accoa c Acetyl-CoA + 23 h c H+ + 16 nadph c Nicotinamide adenine dinucleotide phosphate - reduced + 8 malcoa c Malonyl CoA C24H33N7O19P3S => 8 co2 c CO2 CO2 + 16 nadp c Nicotinamide adenine dinucleotide phosphate + ocdca c Octadecanoate (n-C18:0) + 7 h2o c H2O H2O + 9 coa c Coenzyme A in the cytosol. accoa c+23.0h c+8.0malcoa c+16.0nadph c→8.0co2 c+9.0coa c+7.0h2o c+16.0nadp c+ocdca c (EC 2.3.1.41), no gene assigned.
- hdca c Hexadecanoate (n-C16:0) + atp c ATP C10H12N5O13P3 + coa c Coenzyme A <=> amp c AMP C10H12N5O7P + ppi c Diphosphate + pmtcoa c Palmitoyl-CoA (n-C16:0CoA) in the cytosol. atp c+coa c+hdca c⇌amp c+pmtcoa c+ppi c (EC 6.2.1.3), encoded by WP_011097553 or WP_004088270 or WP_004088285.
- 0.17 fa12coa c Anteiso C170 CoA C38H64N7O17P3S1 + 0.03 strcoa c Stearyl CoA n C180CoA C39H66N7O17P3S + 0.2 fa3coa c Iso C150 CoA C36H60N7O17P3S1 + 0.07 fa11coa c Iso C170 CoA C38H64N7O17P3S1 + glyc3p c Glycerol 3-phosphate + 0.01 fa1coa c Iso C140 CoA C35H58N7O17P3S1 + 0.34 fa4coa c Anteiso C150 CoA C36H60N7O17P3S1 + 0.03 tdcoa c Tetradecanoyl-CoA (n-C14:0CoA) + 0.05 fa6coa c Iso C160 CoA C37H62N7O17P3S1 + 0.1 pmtcoa c Palmitoyl-CoA (n-C16:0CoA) => 0.01 1ag3p BS c 1 Acyl sn glycerol 3 phsophate C1868H3636O700P100 + coa c Coenzyme A in the cytosol. glyc3p c+0.1pmtcoa c+0.03tdcoa c+0.07fa11coa c+0.17fa12coa c+0.01fa1coa c+0.2fa3coa c+0.34fa4coa c+0.05fa6coa c+0.03strcoa c→coa c+0.011ag3p BS c, no gene assigned.
- accoa c Acetyl-CoA + gly c Glycine <=> 2aobut c L-2-Amino-3-oxobutanoate + coa c Coenzyme A in the cytosol. accoa c+gly c⇌2aobut c+coa c (EC 2.3.1.37, 2.3.1.29), encoded by WP_004090644.
- nadp c Nicotinamide adenine dinucleotide phosphate + athr L c L-Allo-threonine <=> h c H+ + nadph c Nicotinamide adenine dinucleotide phosphate - reduced + 2aobut c L-2-Amino-3-oxobutanoate in the cytosol. athr L c+nadp c⇌2aobut c+h c+nadph c (EC 1.1.1.381), encoded by WP_004087583 or WP_004089106 or WP_004085289.
- 4 h c H+ + iscu 4fe4s c IscU with bound [4Fe-4S] cluster => 4fe4s c [4Fe-4S] iron-sulfur cluster + iscu c IscU scaffold protein in the cytosol. 4.0h c+iscu 4fe4s c→4fe4s c+iscu c, no gene assigned.
- 4fe4s c [4Fe-4S] iron-sulfur cluster + h c H+ + nad c Nicotinamide adenine dinucleotide + 2 amet c S-Adenosyl-L-methionine + octapb c Octanoate (protein bound) => 2fe2s c [2Fe-2S] iron-sulfur cluster + nadh c Nicotinamide adenine dinucleotide - reduced + 2 met L c L-Methionine + 2 fe2 c Fe2+ mitochondria + 2 dad 5 c 5'-Deoxyadenosine + lipopb c Lipoate (protein bound) in the cytosol. 4fe4s c+2.0amet c+h c+nad c+octapb c→2fe2s c+2.0dad 5 c+2.0fe2 c+lipopb c+2.0met L c+nadh c, encoded by WP_004090539.
- h2o c H2O H2O + dad 5 c 5'-Deoxyadenosine => 5drib c 5'-deoxyribose + ade c Adenine in the cytosol. dad 5 c+h2o c→5drib c+ade c, no gene assigned.
- fadh2 c Flavin adenine dinucleotide reduced + 2 fe2 c Fe2+ mitochondria + 2 sufsesh c SufSE with bound sulfur + atp c ATP C10H12N5O13P3 + h2o c H2O H2O + sufbcd c SufBCD scaffold complex => pi c Phosphate + adp c ADP C10H12N5O10P2 + 7 h c H+ + 2 sufse c SufSE sulfur acceptor complex + sufbcd 2fe2s c SufBCD with bound [2Fe-2S] cluster + fad c Flavin adenine dinucleotide oxidized in the cytosol. atp c+fadh2 c+2.0fe2 c+h2o c+sufbcd c+2.0sufsesh c→adp c+fad c+7.0h c+pi c+sufbcd 2fe2s c+2.0sufse c, no gene assigned.
- ala D c D-Alanine + fad c Flavin adenine dinucleotide oxidized + h2o c H2O H2O => fadh2 c Flavin adenine dinucleotide reduced + pyr c Pyruvate + nh4 c Ammonium in the cytosol. ala D c+fad c+h2o c→fadh2 c+nh4 c+pyr c (EC 1.4.99.1), encoded by WP_004088180.
- fadh2 c Flavin adenine dinucleotide reduced + 2 fe3hox c Fe(III)hydroxamate => 2 h c H+ + fad c Flavin adenine dinucleotide oxidized + 2 fe2 c Fe2+ mitochondria + 2 fe3hox un c Fe(III)hydoxamate, unloaded in the cytosol. fadh2 c+2.0fe3hox c→fad c+2.0fe2 c+2.0fe3hox un c+2.0h c, no gene assigned.
- fad c Flavin adenine dinucleotide oxidized + succ c Succinate => fum c Fumarate + fadh2 c Flavin adenine dinucleotide reduced in the cytosol. fad c+succ c→fadh2 c+fum c (EC 1.3.5.1), no gene assigned.
- 2 arbtn fe3 c Aerobactin + fadh2 c Flavin adenine dinucleotide reduced => 2 h c H+ + fad c Flavin adenine dinucleotide oxidized + 2 arbtn c Aerobactin minus Fe3 + 2 fe2 c Fe2+ mitochondria in the cytosol. 2.0arbtn fe3 c+fadh2 c→2.0arbtn c+fad c+2.0fe2 c+2.0h c, no gene assigned.
- fad c Flavin adenine dinucleotide oxidized + sbt D c D-Sorbitol <=> srb L c L Sorbose C6H12O6 + fadh2 c Flavin adenine dinucleotide reduced in the cytosol. fad c+sbt D c⇌fadh2 c+srb L c (EC 1.1.99.21), no gene assigned.
- sufbcd 2fe2s c SufBCD with bound [2Fe-2S] cluster + fadh2 c Flavin adenine dinucleotide reduced + 2 fe2 c Fe2+ mitochondria + 2 sufsesh c SufSE with bound sulfur + atp c ATP C10H12N5O13P3 + h2o c H2O H2O => pi c Phosphate + adp c ADP C10H12N5O10P2 + sufbcd 2fe2s2 c SufBCD with two bound [2Fe-2S] clusters + 7 h c H+ + 2 sufse c SufSE sulfur acceptor complex + fad c Flavin adenine dinucleotide oxidized in the cytosol. atp c+fadh2 c+2.0fe2 c+h2o c+sufbcd 2fe2s c+2.0sufsesh c→adp c+fad c+7.0h c+pi c+sufbcd 2fe2s2 c+2.0sufse c, no gene assigned.
- h c H+ + nadph c Nicotinamide adenine dinucleotide phosphate - reduced + fad c Flavin adenine dinucleotide oxidized => nadp c Nicotinamide adenine dinucleotide phosphate + fadh2 c Flavin adenine dinucleotide reduced in the cytosol. fad c+h c+nadph c→fadh2 c+nadp c (EC 1.5.1.30, 1.5.1.45), no gene assigned.
- 2 feenter c Fe-enterobactin + fadh2 c Flavin adenine dinucleotide reduced => 2 h c H+ + 2 enter c Enterochelin + fad c Flavin adenine dinucleotide oxidized + 2 fe2 c Fe2+ mitochondria in the cytosol. fadh2 c+2.0feenter c→2.0enter c+fad c+2.0fe2 c+2.0h c, no gene assigned.
- 2 iscssh c IscS with bound sulfur + fadh2 c Flavin adenine dinucleotide reduced + 2 fe2 c Fe2+ mitochondria + iscu c IscU scaffold protein => 2 iscs c IscS sulfur acceptor protein + 6 h c H+ + fad c Flavin adenine dinucleotide oxidized + iscu 2fe2s c IscU with bound [2Fe-2S] cluster in the cytosol. fadh2 c+2.0fe2 c+2.0iscssh c+iscu c→fad c+6.0h c+2.0iscs c+iscu 2fe2s c, no gene assigned.
- tdec2eACP c Trans-Dec-2-enoyl-[acyl-carrier protein] + h c H+ + nadh c Nicotinamide adenine dinucleotide - reduced => nad c Nicotinamide adenine dinucleotide + dcaACP c Decanoyl-ACP (n-C10:0ACP) in the cytosol. h c+nadh c+tdec2eACP c→dcaACP c+nad c, encoded by WP_004089628.
- h c H+ + malACP c Malonyl-[acyl-carrier protein] + dcaACP c Decanoyl-ACP (n-C10:0ACP) => co2 c CO2 CO2 + ACP c Acyl carrier protein + 3oddecACP c 3-Oxododecanoyl-[acyl-carrier protein] in the cytosol. dcaACP c+h c+malACP c→3oddecACP c+ACP c+co2 c (EC 2.3.1.86), encoded by WP_011098136.
- h c H+ + nadph c Nicotinamide adenine dinucleotide phosphate - reduced + 3oddecACP c 3-Oxododecanoyl-[acyl-carrier protein] <=> nadp c Nicotinamide adenine dinucleotide phosphate + 3hddecACP c (R)-3-Hydroxydodecanoyl-[acyl-carrier protein] in the cytosol. 3oddecACP c+h c+nadph c⇌3hddecACP c+nadp c (EC 1.1.1.100, 2.3.1.86, 2.3.1.85), encoded by WP_004087583 or WP_012382419 or WP_004083473 or WP_004089628 or WP_004089106 or WP_004085289.
- 3hddecACP c (R)-3-Hydroxydodecanoyl-[acyl-carrier protein] => tddec2eACP c Trans-Dodec-2-enoyl-[acyl-carrier protein] + h2o c H2O H2O in the cytosol. 3hddecACP c→h2o c+tddec2eACP c (EC 2.3.1.86, 2.3.1.85, 4.2.1.59, 4.2.1.58, 4.2.1.60, 4.2.1.61), encoded by WP_004088753 or WP_004089335.
- h c H+ + nadph c Nicotinamide adenine dinucleotide phosphate - reduced + tddec2eACP c Trans-Dodec-2-enoyl-[acyl-carrier protein] => nadp c Nicotinamide adenine dinucleotide phosphate + ddcaACP c Dodecanoyl-ACP (n-C12:0ACP) in the cytosol. h c+nadph c+tddec2eACP c→ddcaACP c+nadp c (EC 2.3.1.86), encoded by WP_004089628.
- glyc3p c Glycerol 3-phosphate + ddcaACP c Dodecanoyl-ACP (n-C12:0ACP) => 1ddecg3p c 1-dodecanoyl-sn-glycerol 3-phosphate + ACP c Acyl carrier protein in the cytosol. ddcaACP c+glyc3p c→1ddecg3p c+ACP c (EC 2.3.1.15), no gene assigned.
- accoa c Acetyl-CoA + ACP c Acyl carrier protein <=> acACP c Acetyl-ACP + coa c Coenzyme A in the cytosol. ACP c+accoa c⇌acACP c+coa c (EC 2.3.1.180, 2.3.1.179, 2.3.1.86, 2.3.1.85, 2.3.1.41, 2.3.1.38), no gene assigned.
- h c H+ + malACP c Malonyl-[acyl-carrier protein] + acACP c Acetyl-ACP => actACP c Acetoacetyl-ACP + co2 c CO2 CO2 + ACP c Acyl carrier protein in the cytosol. acACP c+h c+malACP c→ACP c+actACP c+co2 c (EC 2.3.1.180, 2.3.1.179, 2.3.1.86, 2.3.1.85, 2.3.1.41), encoded by WP_011098136.
- ACP c Acyl carrier protein + ddca c Dodecanoate (n-C12:0) + atp c ATP C10H12N5O13P3 => amp c AMP C10H12N5O7P + ppi c Diphosphate + ddcaACP c Dodecanoyl-ACP (n-C12:0ACP) in the cytosol. ACP c+atp c+ddca c→amp c+ddcaACP c+ppi c, no gene assigned.
- h c H+ + malACP c Malonyl-[acyl-carrier protein] + ddcaACP c Dodecanoyl-ACP (n-C12:0ACP) => co2 c CO2 CO2 + ACP c Acyl carrier protein + 3omrsACP c 3-Oxotetradecanoyl-[acyl-carrier protein] in the cytosol. ddcaACP c+h c+malACP c→3omrsACP c+ACP c+co2 c (EC 2.3.1.86), encoded by WP_011098136.
- h c H+ + nadph c Nicotinamide adenine dinucleotide phosphate - reduced + 3omrsACP c 3-Oxotetradecanoyl-[acyl-carrier protein] <=> nadp c Nicotinamide adenine dinucleotide phosphate + 3hmrsACP c (R)-3-Hydroxytetradecanoyl-[acyl-carrier protein] in the cytosol. 3omrsACP c+h c+nadph c⇌3hmrsACP c+nadp c (EC 1.1.1.100, 2.3.1.86, 2.3.1.85), encoded by WP_004087583 or WP_012382419 or WP_004083473 or WP_004089628 or WP_004089106 or WP_004085289.
- u3hga c UDP-3-O-(3-hydroxytetradecanoyl)-D-glucosamine + 3hmrsACP c (R)-3-Hydroxytetradecanoyl-[acyl-carrier protein] => h c H+ + ACP c Acyl carrier protein + u23ga c UDP-2,3-bis(3-hydroxytetradecanoyl)glucosamine in the cytosol. 3hmrsACP c+u3hga c→ACP c+h c+u23ga c (EC 2.3.1.191), encoded by WP_004089333.
- ACP c Acyl carrier protein + hdcea c Hexadecenoate (n-C16:1) + atp c ATP C10H12N5O13P3 => amp c AMP C10H12N5O7P + hdeACP c Cis-hexadec-9-enoyl-[acyl-carrier protein] (n-C16:1) + ppi c Diphosphate in the cytosol. ACP c+atp c+hdcea c→amp c+hdeACP c+ppi c, no gene assigned.
- hdeACP c Cis-hexadec-9-enoyl-[acyl-carrier protein] (n-C16:1) + glyc3p c Glycerol 3-phosphate => 1hdec9eg3p c 1-hexadec-9-enoyl-sn-glycerol 3-phosphate + ACP c Acyl carrier protein in the cytosol. glyc3p c+hdeACP c→1hdec9eg3p c+ACP c (EC 2.3.1.15), no gene assigned.
- ACP c Acyl carrier protein + ttdca c Tetradecanoate (n-C14:0) + atp c ATP C10H12N5O13P3 => amp c AMP C10H12N5O7P + ppi c Diphosphate + myrsACP c Myristoyl-ACP (n-C14:0ACP) in the cytosol. ACP c+atp c+ttdca c→amp c+myrsACP c+ppi c (EC 6.2.1.20), no gene assigned.
- myrsACP c Myristoyl-ACP (n-C14:0ACP) + kdo2lipid4p c KDO(2)-lipid IV(A) with palmitoleoyl => ACP c Acyl carrier protein + lipa cold c Cold adapted KDO(2)-lipid (A) in the cytosol. kdo2lipid4p c+myrsACP c→ACP c+lipa cold c, encoded by WP_004087650.
- ACP c Acyl carrier protein + malcoa c Malonyl CoA C24H33N7O19P3S <=> malACP c Malonyl-[acyl-carrier protein] + coa c Coenzyme A in the cytosol. ACP c+malcoa c⇌coa c+malACP c (EC 2.3.1.86, 2.3.1.85, 2.3.1.39), no gene assigned.
- fa11 c Fatty acid (Iso-C17:0) + atp c ATP C10H12N5O13P3 + coa c Coenzyme A <=> amp c AMP C10H12N5O7P + fa11coa c Iso C170 CoA C38H64N7O17P3S1 + ppi c Diphosphate in the cytosol. atp c+coa c+fa11 c⇌amp c+ppi c+fa11coa c, encoded by WP_011097553 or WP_004088270 or WP_004088285.
- amp c AMP C10H12N5O7P + pppi c Inorganic triphosphate <=> adp c ADP C10H12N5O10P2 + ppi c Diphosphate in the cytosol. amp c+pppi c⇌adp c+ppi c (EC 2.7.4.3), encoded by WP_004087997.
- utp c UTP C9H11N2O15P3 + h c H+ + g1p c D-Glucose 1-phosphate <=> ppi c Diphosphate + udpg c UDPglucose in the cytosol. g1p c+h c+utp c⇌ppi c+udpg c (EC 2.7.7.64, 2.7.7.9), encoded by WP_004572935 or WP_004088424.
- nmn c NMN C11H14N2O8P + h c H+ + atp c ATP C10H12N5O13P3 <=> nad c Nicotinamide adenine dinucleotide + ppi c Diphosphate in the cytosol. atp c+h c+nmn c⇌nad c+ppi c (EC 2.7.7.18, 2.7.7.1), encoded by WP_004088581.
- nad c Nicotinamide adenine dinucleotide + 2oph c 2-Octaprenylphenol + 2 atp c ATP C10H12N5O13P3 + 3 h2o c H2O H2O => 2 pi c Phosphate + 2 adp c ADP C10H12N5O10P2 + 3 h c H+ + nadh c Nicotinamide adenine dinucleotide - reduced + 2ohph c 2-Octaprenyl-6-hydroxyphenol in the cytosol. 2oph c+2.0atp c+3.0h2o c+nad c→2ohph c+2.0adp c+3.0h c+nadh c+2.0pi c, no gene assigned.
- 2ohph c 2-Octaprenyl-6-hydroxyphenol + amet c S-Adenosyl-L-methionine => ahcys c S-Adenosyl-L-homocysteine + h c H+ + 2omph c 2-Octaprenyl-6-methoxyphenol in the cytosol. 2ohph c+amet c→2omph c+ahcys c+h c (EC 2.1.1.222), encoded by WP_004088501.
- 2omph c 2-Octaprenyl-6-methoxyphenol + 0.5 o2 c O2 O2 => 2ombzl c 2-Octaprenyl-6-methoxy-1,4-benzoquinol in the cytosol. 2omph c+0.5o2 c→2ombzl c, encoded by WP_004088156 or WP_004088154.
- 2ombzl c 2-Octaprenyl-6-methoxy-1,4-benzoquinol + amet c S-Adenosyl-L-methionine => ahcys c S-Adenosyl-L-homocysteine + h c H+ + 2ommbl c 2-Octaprenyl-3-methyl-6-methoxy- 1,4-benzoquinol in the cytosol. 2ombzl c+amet c→2ommbl c+ahcys c+h c (EC 2.1.1.201), encoded by WP_004089034.
- 2ommbl c 2-Octaprenyl-3-methyl-6-methoxy- 1,4-benzoquinol + nad c Nicotinamide adenine dinucleotide + 2 atp c ATP C10H12N5O13P3 + 3 h2o c H2O H2O => 2 pi c Phosphate + 2 adp c ADP C10H12N5O10P2 + 3 h c H+ + nadh c Nicotinamide adenine dinucleotide - reduced + 2omhmbl c 2-Octaprenyl-3-methyl-5-hydroxy-6-methoxy-1,4-benzoquinol in the cytosol. 2ommbl c+2.0atp c+3.0h2o c+nad c→2omhmbl c+2.0adp c+3.0h c+nadh c+2.0pi c, no gene assigned.
- 2omhmbl c 2-Octaprenyl-3-methyl-5-hydroxy-6-methoxy-1,4-benzoquinol + amet c S-Adenosyl-L-methionine => ahcys c S-Adenosyl-L-homocysteine + h c H+ + q8h2 c Ubiquinol-8 in the cytosol. 2omhmbl c+amet c→ahcys c+h c+q8h2 c (EC 2.1.1.64), encoded by WP_004088501.
- ahcys c S-Adenosyl-L-homocysteine + h2o c H2O H2O <=> hcys L c L-Homocysteine + adn c Adenosine in the cytosol. ahcys c+h2o c⇌adn c+hcys L c (EC 3.3.1.1), encoded by WP_004089347.
- adn c Adenosine + atp c ATP C10H12N5O13P3 => amp c AMP C10H12N5O7P + adp c ADP C10H12N5O10P2 + h c H+ in the cytosol. adn c+atp c→adp c+amp c+h c (EC 2.7.1.20, 2.7.1.74), encoded by WP_004087997.
- h c H+ + 23dhb c 2,3-Dihydroxybenzoate + atp c ATP C10H12N5O13P3 => 23dhba c (2,3-Dihydroxybenzoyl)adenylate + ppi c Diphosphate in the cytosol. 23dhb c+atp c+h c→23dhba c+ppi c (EC 2.7.7.58), encoded by WP_011097553.
- fa10 c Fatty acid (Anteiso-C17:1) + atp c ATP C10H12N5O13P3 + coa c Coenzyme A <=> amp c AMP C10H12N5O7P + ppi c Diphosphate + fa10coa c Anteiso C171 CoA C38H62N7O17P3S1 in the cytosol. atp c+coa c+fa10 c⇌amp c+ppi c+fa10coa c, encoded by WP_011097553 or WP_004088270 or WP_004088285.
- atp c ATP C10H12N5O13P3 + fa5 c Fatty acid (Iso-C16:1) + coa c Coenzyme A <=> amp c AMP C10H12N5O7P + ppi c Diphosphate + fa5coa c Iso C161 CoA C37H60N7O17P3S1 in the cytosol. atp c+coa c+fa5 c⇌amp c+ppi c+fa5coa c, encoded by WP_011097553 or WP_004088270 or WP_004088285.
- fa12 c Fatty acid (Anteiso-C17:0) + atp c ATP C10H12N5O13P3 + coa c Coenzyme A <=> amp c AMP C10H12N5O7P + fa12coa c Anteiso C170 CoA C38H64N7O17P3S1 + ppi c Diphosphate in the cytosol. atp c+coa c+fa12 c⇌amp c+ppi c+fa12coa c, encoded by WP_011097553 or WP_004088270 or WP_004088285.
- fa3 c Fatty acid (Iso-C15:0) + atp c ATP C10H12N5O13P3 + coa c Coenzyme A <=> amp c AMP C10H12N5O7P + fa3coa c Iso C150 CoA C36H60N7O17P3S1 + ppi c Diphosphate in the cytosol. atp c+coa c+fa3 c⇌amp c+ppi c+fa3coa c, encoded by WP_011097553 or WP_004088270 or WP_004088285.
- atp c ATP C10H12N5O13P3 + fa4 c Fatty acid (Anteiso-C15:0) + coa c Coenzyme A <=> amp c AMP C10H12N5O7P + ppi c Diphosphate + fa4coa c Anteiso C150 CoA C36H60N7O17P3S1 in the cytosol. atp c+coa c+fa4 c⇌amp c+ppi c+fa4coa c, encoded by WP_011097553 or WP_004088270 or WP_004088285.
- h c H+ + nicrnt c Nicotinate D-ribonucleotide + atp c ATP C10H12N5O13P3 <=> dnad c Deamino-NAD+ + ppi c Diphosphate in the cytosol. atp c+h c+nicrnt c⇌dnad c+ppi c (EC 2.7.7.18, 2.7.7.1), encoded by WP_004088581.
- ppi c Diphosphate + h2o c H2O H2O => 2 pi c Phosphate + h c H+ in the cytosol. h2o c+ppi c→h c+2.0pi c (EC 3.6.1.1), encoded by WP_004084374 or WP_004088597 or WP_014607501.
- h c H+ + malACP c Malonyl-[acyl-carrier protein] => co2 c CO2 CO2 + acACP c Acetyl-ACP in the cytosol. h c+malACP c→acACP c+co2 c (EC 4.1.1.87), encoded by WP_011098136.
- h c H+ + amet c S-Adenosyl-L-methionine => co2 c CO2 CO2 + ametam c S-Adenosylmethioninamine in the cytosol. amet c+h c→ametam c+co2 c (EC 4.1.1.50), encoded by WP_004087867.
- ametam c S-Adenosylmethioninamine + ptrc c Putrescine => h c H+ + spmd c Spermidine + 5mta c 5-Methylthioadenosine in the cytosol. ametam c+ptrc c→5mta c+h c+spmd c (EC 2.5.1.16), encoded by WP_004087589.
- h c H+ + nadph c Nicotinamide adenine dinucleotide phosphate - reduced + fldox c Flavodoxin (oxidized) - obsolete => nadp c Nicotinamide adenine dinucleotide phosphate + fldrd c Flavodoxin (reduced) - obsolete in the cytosol. h c+nadph c+fldox c→nadp c+fldrd c (EC 1.19.1.1), no gene assigned.
- nadp c Nicotinamide adenine dinucleotide phosphate + g6p c D-Glucose 6-phosphate <=> h c H+ + nadph c Nicotinamide adenine dinucleotide phosphate - reduced + 6pgl c 6-phospho-D-glucono-1,5-lactone in the cytosol. g6p c+nadp c⇌6pgl c+h c+nadph c (EC 1.1.1.363, 1.1.1.49), encoded by WP_004089298.
- 6pgl c 6-phospho-D-glucono-1,5-lactone + h2o c H2O H2O => h c H+ + 6pgc c 6-Phospho-D-gluconate in the cytosol. 6pgl c+h2o c→6pgc c+h c (EC 3.1.1.31), no gene assigned.
- 6pgc c 6-Phospho-D-gluconate => 2ddg6p c 2-Dehydro-3-deoxy-D-gluconate 6-phosphate + h2o c H2O H2O in the cytosol. 6pgc c→2ddg6p c+h2o c (EC 4.2.1.12), encoded by WP_004087662 or WP_004089304.
- 2ddg6p c 2-Dehydro-3-deoxy-D-gluconate 6-phosphate => g3p c Glyceraldehyde 3-phosphate + pyr c Pyruvate in the cytosol. 2ddg6p c→g3p c+pyr c (EC 4.1.2.55, 4.1.2.14), encoded by WP_004089306.
- r5p c Alpha-D-Ribose 5-phosphate + xu5p D c D-Xylulose 5-phosphate <=> g3p c Glyceraldehyde 3-phosphate + s7p c Sedoheptulose 7-phosphate in the cytosol. r5p c+xu5p D c⇌g3p c+s7p c (EC 2.2.1.1), encoded by WP_004572864.
- h c H+ + g3p c Glyceraldehyde 3-phosphate + pyr c Pyruvate => co2 c CO2 CO2 + dxyl5p c 1-deoxy-D-xylulose 5-phosphate in the cytosol. g3p c+h c+pyr c→co2 c+dxyl5p c (EC 2.2.1.7), encoded by WP_004088288.
- h c H+ + nadph c Nicotinamide adenine dinucleotide phosphate - reduced + dxyl5p c 1-deoxy-D-xylulose 5-phosphate => 2me4p c 2-C-methyl-D-erythritol 4-phosphate + nadp c Nicotinamide adenine dinucleotide phosphate in the cytosol. dxyl5p c+h c+nadph c→2me4p c+nadp c (EC 1.1.1.267), encoded by WP_027700422.
- 2me4p c 2-C-methyl-D-erythritol 4-phosphate + h c H+ + ctp c CTP C9H12N3O14P3 => 4c2me c 4-(cytidine 5'-diphospho)-2-C-methyl-D-erythritol + ppi c Diphosphate in the cytosol. 2me4p c+ctp c+h c→4c2me c+ppi c (EC 2.7.7.60), encoded by WP_004090563.
- 4c2me c 4-(cytidine 5'-diphospho)-2-C-methyl-D-erythritol + atp c ATP C10H12N5O13P3 => adp c ADP C10H12N5O10P2 + h c H+ + 2p4c2me c 2-phospho-4-(cytidine 5'-diphospho)-2-C-methyl-D-erythritol in the cytosol. 4c2me c+atp c→2p4c2me c+adp c+h c (EC 2.7.1.148), encoded by WP_004087397.
- 2p4c2me c 2-phospho-4-(cytidine 5'-diphospho)-2-C-methyl-D-erythritol => cmp c CMP C9H12N3O8P + 2mecdp c 2-C-methyl-D-erythritol 2,4-cyclodiphosphate in the cytosol. 2p4c2me c→2mecdp c+cmp c (EC 4.6.1.12), encoded by WP_004090564.
- nadh c Nicotinamide adenine dinucleotide - reduced + 2mecdp c 2-C-methyl-D-erythritol 2,4-cyclodiphosphate => nad c Nicotinamide adenine dinucleotide + h2mb4p c 1-hydroxy-2-methyl-2-(E)-butenyl 4-diphosphate + h2o c H2O H2O in the cytosol. 2mecdp c+nadh c→h2mb4p c+h2o c+nad c, encoded by WP_004090328.
- h c H+ + nadh c Nicotinamide adenine dinucleotide - reduced + h2mb4p c 1-hydroxy-2-methyl-2-(E)-butenyl 4-diphosphate => nad c Nicotinamide adenine dinucleotide + ipdp c Isopentenyl diphosphate + h2o c H2O H2O in the cytosol. h c+h2mb4p c+nadh c→h2o c+ipdp c+nad c (EC 1.17.1.2), encoded by WP_004088396.
- grdp c Geranyl diphosphate + ipdp c Isopentenyl diphosphate => ppi c Diphosphate + frdp c Farnesyl diphosphate in the cytosol. grdp c+ipdp c→frdp c+ppi c (EC 2.5.1.10), encoded by WP_011098141.
- frdp c Farnesyl diphosphate + ipdp c Isopentenyl diphosphate => ggdp c Geranylgeranyl diphosphate C20H33O7P2 + ppi c Diphosphate in the cytosol. frdp c+ipdp c→ppi c+ggdp c (EC 2.5.1.29), no gene assigned.
- ggdp c Geranylgeranyl diphosphate C20H33O7P2 + ipdp c Isopentenyl diphosphate => ppi c Diphosphate + pendp c All trans Pentaprenyl diphosphate C25H41O7P2 in the cytosol. ipdp c+ggdp c→ppi c+pendp c (EC 2.5.1.81), no gene assigned.
- pendp c All trans Pentaprenyl diphosphate C25H41O7P2 + ipdp c Isopentenyl diphosphate => ppi c Diphosphate + hexdp c All trans Hexaprenyl diphosphate C30H49O7P2 in the cytosol. ipdp c+pendp c→ppi c+hexdp c, no gene assigned.
- ipdp c Isopentenyl diphosphate + hexdp c All trans Hexaprenyl diphosphate C30H49O7P2 => ppi c Diphosphate + hepdp c All-trans-Heptaprenyl diphosphate in the cytosol. ipdp c+hexdp c→ppi c+hepdp c, no gene assigned.
- ocdca c Octadecanoate (n-C18:0) + atp c ATP C10H12N5O13P3 + coa c Coenzyme A <=> amp c AMP C10H12N5O7P + strcoa c Stearyl CoA n C180CoA C39H66N7O17P3S + ppi c Diphosphate in the cytosol. atp c+coa c+ocdca c⇌amp c+ppi c+strcoa c (EC 6.2.1.3), encoded by WP_011097553 or WP_004088270 or WP_004088285.
- ppi c Diphosphate + atp c ATP C10H12N5O13P3 <=> adp c ADP C10H12N5O10P2 + pppi c Inorganic triphosphate in the cytosol. atp c+ppi c⇌adp c+pppi c, encoded by WP_011098318.
- pppi c Inorganic triphosphate + h2o c H2O H2O => pi c Phosphate + h c H+ + ppi c Diphosphate in the cytosol. h2o c+pppi c→h c+pi c+ppi c (EC 3.6.1.25), encoded by WP_004084374 or WP_014607501.
- 2mbcoa c 2-Methylbutanoyl-CoA + 16 h c H+ + 11 nadph c Nicotinamide adenine dinucleotide phosphate - reduced + 6 malcoa c Malonyl CoA C24H33N7O19P3S => 6 co2 c CO2 CO2 + 11 nadp c Nicotinamide adenine dinucleotide phosphate + fa10 c Fatty acid (Anteiso-C17:1) + 5 h2o c H2O H2O + 7 coa c Coenzyme A in the cytosol. 16.0h c+6.0malcoa c+11.0nadph c+2mbcoa c→6.0co2 c+7.0coa c+5.0h2o c+11.0nadp c+fa10 c (EC 2.3.1.41), no gene assigned.
- pmcoa c Pimeloyl-CoA + h c H+ + ala L c L-Alanine <=> 8aonn c 8-Amino-7-oxononanoate + co2 c CO2 CO2 + coa c Coenzyme A in the cytosol. ala L c+h c+pmcoa c⇌8aonn c+co2 c+coa c (EC 2.3.1.47), encoded by WP_004090644.
- crn c L-Carnitine + atp c ATP C10H12N5O13P3 + coa c Coenzyme A => pi c Phosphate + adp c ADP C10H12N5O10P2 + crncoa c L-Carnitinyl-CoA in the cytosol. atp c+coa c+crn c→adp c+crncoa c+pi c, encoded by WP_011097553.
- pi c Phosphate + oxur c Oxalureate => oxam c Oxamate + cbp c Carbamoyl phosphate in the cytosol. oxur c+pi c→cbp c+oxam c (EC 2.1.3.5), no gene assigned.
- asp L c L-Aspartate + cbp c Carbamoyl phosphate => pi c Phosphate + h c H+ + cbasp c N-Carbamoyl-L-aspartate in the cytosol. asp L c+cbp c→cbasp c+h c+pi c (EC 2.1.3.2), encoded by WP_038231721 or WP_004087894.
- dhor S c (S)-Dihydroorotate + h2o c H2O H2O <=> h c H+ + cbasp c N-Carbamoyl-L-aspartate in the cytosol. dhor S c+h2o c⇌cbasp c+h c (EC 3.5.2.3), encoded by WP_004087904.
- 3 h c H+ + 2 nadph c Nicotinamide adenine dinucleotide phosphate - reduced + preq0 c 7-cyano-7-carbaguanine => 2 nadp c Nicotinamide adenine dinucleotide phosphate + preq1 c 7-aminomethyl-7-deazaguanine in the cytosol. 3.0h c+2.0nadph c+preq0 c→2.0nadp c+preq1 c (EC 1.7.1.13), encoded by WP_004090995.
- actACP c Acetoacetyl-ACP + h c H+ + nadph c Nicotinamide adenine dinucleotide phosphate - reduced <=> nadp c Nicotinamide adenine dinucleotide phosphate + 3haACP c (3R)-3-Hydroxyacyl-[acyl-carrier protein] in the cytosol. actACP c+h c+nadph c⇌3haACP c+nadp c (EC 1.1.1.100), encoded by WP_004087583 or WP_012382419 or WP_004083473 or WP_004089628 or WP_004089106 or WP_004085289.
- 3haACP c (3R)-3-Hydroxyacyl-[acyl-carrier protein] => but2eACP c But-2-enoyl-[acyl-carrier protein] + h2o c H2O H2O in the cytosol. 3haACP c→but2eACP c+h2o c (EC 4.2.1.58), encoded by WP_004088753 or WP_004089335.
- h c H+ + nadph c Nicotinamide adenine dinucleotide phosphate - reduced + but2eACP c But-2-enoyl-[acyl-carrier protein] => nadp c Nicotinamide adenine dinucleotide phosphate + butACP c Butyryl-ACP (n-C4:0ACP) in the cytosol. but2eACP c+h c+nadph c→butACP c+nadp c (EC 2.3.1.86), encoded by WP_004089628.
- h c H+ + malACP c Malonyl-[acyl-carrier protein] + butACP c Butyryl-ACP (n-C4:0ACP) => 3ohexACP c 3-Oxohexanoyl-[acyl-carrier protein] + co2 c CO2 CO2 + ACP c Acyl carrier protein in the cytosol. butACP c+h c+malACP c→3ohexACP c+ACP c+co2 c (EC 2.3.1.86), encoded by WP_011098136.
- 3ohexACP c 3-Oxohexanoyl-[acyl-carrier protein] + h c H+ + nadph c Nicotinamide adenine dinucleotide phosphate - reduced <=> nadp c Nicotinamide adenine dinucleotide phosphate + 3hhexACP c (R)-3-Hydroxyhexanoyl-[acyl-carrier protein] in the cytosol. 3ohexACP c+h c+nadph c⇌3hhexACP c+nadp c (EC 1.1.1.100, 2.3.1.86, 2.3.1.85), encoded by WP_004087583 or WP_012382419 or WP_004083473 or WP_004089628 or WP_004089106 or WP_004085289.
- 3hhexACP c (R)-3-Hydroxyhexanoyl-[acyl-carrier protein] => h2o c H2O H2O + thex2eACP c Trans-Hex-2-enoyl-[acyl-carrier protein] in the cytosol. 3hhexACP c→h2o c+thex2eACP c (EC 2.3.1.86, 2.3.1.85, 4.2.1.59, 4.2.1.58), encoded by WP_004088753 or WP_004089335.
- h c H+ + nadph c Nicotinamide adenine dinucleotide phosphate - reduced + thex2eACP c Trans-Hex-2-enoyl-[acyl-carrier protein] => nadp c Nicotinamide adenine dinucleotide phosphate + hexACP c Hexanoyl-ACP (n-C6:0ACP) in the cytosol. h c+nadph c+thex2eACP c→hexACP c+nadp c (EC 2.3.1.86), encoded by WP_004089628.
- h c H+ + malACP c Malonyl-[acyl-carrier protein] + hexACP c Hexanoyl-ACP (n-C6:0ACP) => co2 c CO2 CO2 + ACP c Acyl carrier protein + 3ooctACP c 3-Oxooctanoyl-[acyl-carrier protein] in the cytosol. h c+hexACP c+malACP c→3ooctACP c+ACP c+co2 c (EC 2.3.1.86), encoded by WP_011098136.
- h c H+ + nadph c Nicotinamide adenine dinucleotide phosphate - reduced + 3ooctACP c 3-Oxooctanoyl-[acyl-carrier protein] <=> 3hoctACP c (R)-3-Hydroxyoctanoyl-[acyl-carrier protein] + nadp c Nicotinamide adenine dinucleotide phosphate in the cytosol. 3ooctACP c+h c+nadph c⇌3hoctACP c+nadp c (EC 1.1.1.100, 2.3.1.86, 2.3.1.85), encoded by WP_004087583 or WP_012382419 or WP_004083473 or WP_004089628 or WP_004089106 or WP_004085289.
- 3hoctACP c (R)-3-Hydroxyoctanoyl-[acyl-carrier protein] => toct2eACP c Trans-Oct-2-enoyl-[acyl-carrier protein] + h2o c H2O H2O in the cytosol. 3hoctACP c→h2o c+toct2eACP c (EC 2.3.1.86, 2.3.1.85, 4.2.1.59, 4.2.1.58, 4.2.1.61), encoded by WP_004088753 or WP_004089335.
- h c H+ + nadh c Nicotinamide adenine dinucleotide - reduced + toct2eACP c Trans-Oct-2-enoyl-[acyl-carrier protein] => ocACP c Octanoyl-ACP (n-C8:0ACP) + nad c Nicotinamide adenine dinucleotide in the cytosol. h c+nadh c+toct2eACP c→nad c+ocACP c, encoded by WP_004089628.
- nad c Nicotinamide adenine dinucleotide + pdx5p c Pyridoxine 5'-phosphate => pydx5p c Pyridoxal 5'-phosphate + h c H+ + nadh c Nicotinamide adenine dinucleotide - reduced in the cytosol. nad c+pdx5p c→h c+nadh c+pydx5p c, no gene assigned.
- 2cpr5p c 1-(2-Carboxyphenylamino)-1-deoxy-D-ribulose 5-phosphate + h c H+ => co2 c CO2 CO2 + 3ig3p c C'-(3-Indolyl)-glycerol 3-phosphate + h2o c H2O H2O in the cytosol. 2cpr5p c+h c→3ig3p c+co2 c+h2o c (EC 4.1.1.48), encoded by WP_004572975.
- 3ig3p c C'-(3-Indolyl)-glycerol 3-phosphate => g3p c Glyceraldehyde 3-phosphate + indole c Indole in the cytosol. 3ig3p c→g3p c+indole c (EC 4.1.2.8, 4.2.1.20), no gene assigned.
- 13dpg c 3-Phospho-D-glyceroyl phosphate + h c H+ + nadph c Nicotinamide adenine dinucleotide phosphate - reduced <=> pi c Phosphate + nadp c Nicotinamide adenine dinucleotide phosphate + g3p c Glyceraldehyde 3-phosphate in the cytosol. 13dpg c+h c+nadph c⇌g3p c+nadp c+pi c (EC 1.2.1.59, 1.2.1.13), encoded by WP_004089784.
- tagdp D c D-Tagatose 1,6-biphosphate <=> g3p c Glyceraldehyde 3-phosphate + dhap c Dihydroxyacetone phosphate in the cytosol. tagdp D c⇌dhap c+g3p c (EC 4.1.2.40), no gene assigned.
- h c H+ + nadh c Nicotinamide adenine dinucleotide - reduced + dhap c Dihydroxyacetone phosphate => glyc3p c Glycerol 3-phosphate + nad c Nicotinamide adenine dinucleotide in the cytosol. dhap c+h c+nadh c→glyc3p c+nad c (EC 1.1.1.94, 1.1.1.8), encoded by WP_004572788.
- glyc3p c Glycerol 3-phosphate + ocdcaACP c Octadecanoyl-ACP (n-C18:0ACP) => 1odecg3p c 1-octadecanoyl-sn-glycerol 3-phosphate + ACP c Acyl carrier protein in the cytosol. glyc3p c+ocdcaACP c→1odecg3p c+ACP c (EC 2.3.1.15), no gene assigned.
- ACP c Acyl carrier protein + dca c Decanoate (n-C10:0) + atp c ATP C10H12N5O13P3 => amp c AMP C10H12N5O7P + ppi c Diphosphate + dcaACP c Decanoyl-ACP (n-C10:0ACP) in the cytosol. ACP c+atp c+dca c→amp c+dcaACP c+ppi c (EC 6.2.1.20), no gene assigned.
- ocdcea c Octadecenoate (n-C18:1) + atp c ATP C10H12N5O13P3 + coa c Coenzyme A <=> amp c AMP C10H12N5O7P + ppi c Diphosphate + odecoa c Octadecenoyl-CoA (n-C18:1CoA) in the cytosol. atp c+coa c+ocdcea c⇌amp c+odecoa c+ppi c, encoded by WP_011097553 or WP_004088270 or WP_004088285.
- h2o c H2O H2O + odecoa c Octadecenoyl-CoA (n-C18:1CoA) => h c H+ + ocdcea c Octadecenoate (n-C18:1) + coa c Coenzyme A in the cytosol. h2o c+odecoa c→coa c+h c+ocdcea c, encoded by WP_004088074.
- succ c Succinate + atp c ATP C10H12N5O13P3 + coa c Coenzyme A <=> pi c Phosphate + adp c ADP C10H12N5O10P2 + succoa c Succinyl-CoA in the cytosol. atp c+coa c+succ c⇌adp c+pi c+succoa c (EC 6.2.1.5), no gene assigned.
- 2 ala D c D-Alanine + atp c ATP C10H12N5O13P3 <=> pi c Phosphate + adp c ADP C10H12N5O10P2 + h c H+ + alaala c D-Alanyl-D-alanine in the cytosol. 2.0ala D c+atp c⇌adp c+alaala c+h c+pi c (EC 6.3.2.4), encoded by WP_004090506.
- alaala c D-Alanyl-D-alanine + ugmd c UDP-N-acetylmuramoyl-L-alanyl-D-gamma-glutamyl-meso-2,6-diaminopimelate + atp c ATP C10H12N5O13P3 => pi c Phosphate + adp c ADP C10H12N5O10P2 + h c H+ + ugmda c UDP-N-acetylmuramoyl-L-alanyl-D-glutamyl-meso-2,6-diaminopimeloyl-D-alanyl-D-alanine in the cytosol. alaala c+atp c+ugmd c→adp c+h c+pi c+ugmda c (EC 6.3.2.10), encoded by WP_004090484.
- aps c Adenosine 5'-phosphosulfate + trdrd c Reduced thioredoxin <=> amp c AMP C10H12N5O7P + 2 h c H+ + trdox c Oxidized thioredoxin + so3 c Sulfite in the cytosol. aps c+trdrd c⇌amp c+2.0h c+so3 c+trdox c (EC 1.8.4.10), encoded by WP_004089016.
- h c H+ + ps181 c Phosphatidylserine (dioctadec-11-enoyl, n-C18:1) => co2 c CO2 CO2 + pe181 c Phosphatidylethanolamine (dioctadec-11-enoyl, n-C18:1) in the cytosol. h c+ps181 c→co2 c+pe181 c (EC 4.1.1.65), encoded by WP_011097716.
- h c H+ + nadph c Nicotinamide adenine dinucleotide phosphate - reduced + opmeACP c 3-Oxo-pimeloyl-[acyl-carrier protein] methyl ester => nadp c Nicotinamide adenine dinucleotide phosphate + hpmeACP c 3-Hydroxypimeloyl-[acyl-carrier protein] methyl ester in the cytosol. h c+nadph c+opmeACP c→hpmeACP c+nadp c, encoded by WP_004087583 or WP_012382419 or WP_004083473 or WP_004089628 or WP_004089106 or WP_004085289.